Biotin metabolism in Sulfurimonas autotrophica (strain ATCC BAA-671 / DSM 16294 / JCM 11897 / OK10)
Subsystem of Path2Models BMID000000141804, a genome-scale metabolic model of Sulfurimonas autotrophica (strain ATCC BAA-671 / DSM 16294 / JCM 11897 / OK10). It holds 17 reactions and 13 genes.
The model assigns no subsystems; reactions are grouped by the KEGG pathway of their KEGG reaction, so a group may be only a fragment of its pathway. Arrows are two-way because the pipeline did not curate directions.

- H(+) + AMP + Holo-[carboxylase] <=> biotinyl-5'-AMP + Apo-[carboxylase] in the intracellular. Biotinyl-5'-AMP:apo-[carboxylase] ligase (AMP-forming) (EC 6.3.4.10, 6.3.4.11, 6.3.4.15, 6.3.4.9), encoded by Saut_0768.
- H(+) + ATP + biotin <=> diphosphate(3-) + biotinyl-5'-AMP in the intracellular. biotin:CoA ligase (AMP-forming) (EC 6.2.1.11, 6.3.4.10, 6.3.4.11, 6.3.4.15, 6.3.4.9), encoded by Saut_0768.
- diphosphate(3-) + AMP + pimeloyl-CoA(5-) <=> CoA + pimelate(2-) + ATP in the intracellular. 6-Carboxyhyxanoate:CoA ligase (AMP-forming) (EC 6.2.1.14), encoded by MetaCyc_GH0V_1930_MONOMER.
- 3 H(+) + dethiobiotin(1-) + ADP + phosphate <=> 7,8-diaminononanoate cation + CO(2) + ATP in the intracellular. 7,8-Diaminononanoate:carbon-dioxide cyclo-ligase (EC 6.3.3.3), encoded by Saut_1660 or MetaCyc_GH0V_1700_MONOMER.
- H(+) + L-alanine zwitterion + pimeloyl-CoA(5-) <=> 8-amino-7-oxononanoic acid zwitterion + CoA + CO(2) in the intracellular. 6-Carboxyhexanoyl-CoA:L-alanine C-carboxyhexanoyltransferase (decarboxylating) (EC 2.3.1.47), encoded by Saut_1882 or MetaCyc_GH0V_1930_MONOMER.
- 8-amino-7-oxononanoic acid zwitterion + S-adenosyl-L-methionine <=> 7,8-diaminononanoate cation + S-adenosyl-4-methylthio-2-oxobutanoate in the intracellular. S-Adenosyl-L-methionine:8-amino-7-oxononanoate aminotransferase (EC 2.6.1.62), encoded by Saut_1414 or MetaCyc_GH0V_1449_MONOMER.
- 8-amino-7-oxononanoic acid zwitterion + CO(2) + holo-[acyl-carrier protein] <=> Pimelyl-[acyl-carrier protein] + L-alanine zwitterion in the intracellular. RXN-11484.c (EC 2.3.1.47), encoded by Saut_1882.
- CO(2) + holo-[acyl-carrier protein] + 3-Ketopimeloyl-[acp] methyl ester <=> carboxyacetyl-[acyl-carrier protein] + Glutaryl-[acp] methyl ester in the intracellular. glutaryl-[acp]-methyl-ester:malonyl-[acyl-carrier protein] C-acyltransferase (decarboxylating) (EC 2.3.1.179, 2.3.1.41), encoded by Saut_0568.
- H(+) + NADPH + Enoylglutaryl-[acp] methyl ester <=> NADP(+) + Glutaryl-[acp] methyl ester in the intracellular. glutaryl-[acp]-methyl-ester:NADP+ oxidoreductase (EC 1.3.1.10), encoded by Saut_0534.
- H(+) + NADPH + 3-Ketoglutaryl-[acp] methyl ester <=> NADP(+) + 3-Hydroxyglutaryl-[acp] methyl ester in the intracellular. 3-hydroxyglutaryl-[acp]-methyl-ester:NADP+ oxidoreductase (EC 1.1.1.100), encoded by Saut_0566.
- H2O + Enoylglutaryl-[acp] methyl ester <=> 3-Hydroxyglutaryl-[acp] methyl ester in the intracellular. 3-hydroxyglutaryl-[acp]-methyl-ester hydro-lyase (EC 4.2.1.59), encoded by Saut_1474.
- H(+) + NADPH + 3-Ketopimeloyl-[acp] methyl ester <=> NADP(+) + 3-Hydroxypimeloyl-[acp] methyl ester in the intracellular. 3-hydroxypimeloyl-[acp]-methyl-ester:NADP+ oxidoreductase (EC 1.1.1.100), encoded by Saut_0566.
- H2O + Enoylpimeloyl-[acp] methyl ester <=> 3-Hydroxypimeloyl-[acp] methyl ester in the intracellular. 3-hydroxypimeloyl-[acp]-methyl-ester hydro-lyase (EC 4.2.1.59), encoded by Saut_1474.
- H(+) + NADPH + Enoylpimeloyl-[acp] methyl ester <=> Pimelyl-[acyl-carrier protein] methyl ester + NADP(+) in the intracellular. pimelyl-[acyl-carrier protein]-methyl-ester:NADP+ oxidoreductase (EC 1.3.1.10), encoded by Saut_0534.
- H(+) + S-adenosyl-L-homocysteine + Malonyl-[acp] methyl ester <=> S-adenosyl-L-methionine + carboxyacetyl-[acyl-carrier protein] in the intracellular. S-adenosyl-L-methionine:malonyl-CoA O-methyltransferase (EC 2.1.1.197), encoded by Saut_2134.
- 2 H(+) + dethiobiotin(1-) + 2 S-adenosyl-L-methionine + 2 e(-) + a sulfur acceptor <=> biotin + 2 5'-deoxyadenosine + 2 L-methionine zwitterion in the intracellular. dethiobiotin:sulfur sulfurtransferase (EC 2.8.1.6), encoded by Saut_0124.
- CO(2) + holo-[acyl-carrier protein] + 3-Ketoglutaryl-[acp] methyl ester <=> carboxyacetyl-[acyl-carrier protein] + Malonyl-[acp] methyl ester in the intracellular. malonyl-[acyl-carrier protein]-methyl-ester:malonyl-[acyl-carrier protein] C-acyltransferase (EC 2.3.1.179, 2.3.1.41), encoded by Saut_0568.

Genes: Saut_0768, Saut_0124, Saut_1660, MetaCyc_GH0V_1700_MONOMER, Saut_1414, MetaCyc_GH0V_1449_MONOMER, Saut_1882, MetaCyc_GH0V_1930_MONOMER, Saut_2134, Saut_0566, Saut_1474, Saut_0534, Saut_0568